One subsystem of KBase model GCF_000008525.1, a genome-scale metabolic model of Helicobacter pylori 26695: 8 reactions and 5 genes.
The model file names no subsystems; reactions are grouped by the subsystem or pathway that their identifiers have in BiGG, VMH, KEGG or MetaCyc, so a group may be only a fragment of its pathway.

1. rxn03012, EC 3.5.99.-
   L-2-Amino-6-oxopimelate → H2O + H+ + tetrahydrodipicolinate  (cytosol)
   KEGG R04336

2. Succinyl-CoA:2,3,4,5-tetrahydropyridine-2,6-dicarboxylate N-succinyltransferase, EC 2.3.1.117
   CoA + N-Succinyl-L-2-amino-6-oxopimelate → H2O + Succinyl-CoA + tetrahydrodipicolinate  (cytosol)
   Genes: HP0626
   KEGG R04365

3. N-Succinyl-LL-2,6-diaminoheptanedioate amidohydrolase, EC 3.5.1.18
   H2O + N-Succinyl-L-2,6-diaminopimelate ⇌ Succinate + LL-2,6-Diaminopimelate  (cytosol)
   Genes: HP0212
   KEGG R02734

4. LL-2,6-Diaminoheptanedioate 2-epimerase, EC 5.1.1.7
   LL-2,6-Diaminopimelate ⇌ meso-2,6-Diaminopimelate  (cytosol)
   Genes: HP0566
   KEGG R02735

5. UDP-N-acetylmuramoyl-L-alanyl-D-glutamate:(L)-meso-2,6-diaminoheptanedioate gamma-ligase (ADP-forming), EC 6.3.2.13
   ATP + meso-2,6-Diaminopimelate + UDP-N-acetylmuramoyl-L-alanyl-D-glutamate → ADP + Phosphate + H+ + UDP-N-acetylmuramoyl-L-alanyl-D-gamma-glutamyl-meso-2-6-diaminopimelate  (cytosol)
   Genes: HP1494
   KEGG R02788

6. UDP-N-acetylmuramoyl-L-alanyl-D-glutamyl-meso-2,6-diaminoheptanedioate:D-alanyl-D-alanine ligase(ADP-forming), EC 6.3.2.10, 6.3.2.15
   ATP + Ala-Ala + UDP-N-acetylmuramoyl-L-alanyl-D-gamma-glutamyl-meso-2-6-diaminopimelate → ADP + Phosphate + H+ + UDP-N-acetylmuramoyl-L-alanyl-D-glutamyl-6-carboxy-L-lysyl-D-alanyl- D-alanine  (cytosol)
   KEGG R04617

7. meso-2,6-diaminoheptanedioate carboxy-lyase (L-lysine-forming), EC 4.1.1.20
   H+ + meso-2,6-Diaminopimelate → CO2 + L-Lysine  (cytosol)
   Genes: HP0290
   KEGG R00451

8. 2,3,4,5-Tetrahydrodipicolinate:NADP+ oxidoreductase, EC 1.3.1.26
   NADPH + H+ + Dihydrodipicolinate → NADP + tetrahydrodipicolinate  (cytosol)
   KEGG R04199

Subsystem: Lysine biosynthesis